De Novo Triacylglycerol Biosynthesis TG(16:0/22:6(4Z,7Z,10Z,13Z,16Z,19Z)/22:5(7Z,10Z,13Z,16Z,19Z)) (SMP0018242, PW019117)

Organism: Homo sapiens
Category: Metabolite Pathway / Metabolic

Reactions
1. NADH + Dihydroxyacetone phosphate + Hydrogen Ion => NAD + Glycerol 3-phosphate; catalyst: Glycerol-3-phosphate dehydrogenase [NAD(+)], cytoplasmic (GPD1)
2. Palmityl-CoA + Glycerol 3-phosphate => Coenzyme A + LPA(16:0/0:0); catalyst: Glycerol-3-phosphate acyltransferase 1, mitochondrial (GPAM)
3. Docosahexaenoyl-CoA + LPA(16:0/0:0) => Coenzyme A + PA(16:0/22:6(4Z,7Z,10Z,13Z,16Z,19Z)); catalyst: 1-acyl-sn-glycerol-3-phosphate acyltransferase alpha (AGPAT1)
4. Water + PA(16:0/22:6(4Z,7Z,10Z,13Z,16Z,19Z)) => DG(16:0/22:6(4Z,7Z,10Z,13Z,16Z,19Z)/0:0) + Phosphate; catalyst: Phosphatidate phosphatase LPIN1 (LPIN1)
5. Clupanodonoyl-CoA + DG(16:0/22:6(4Z,7Z,10Z,13Z,16Z,19Z)/0:0) => TG(16:0/22:6(4Z,7Z,10Z,13Z,16Z,19Z)/22:5(7Z,10Z,13Z,16Z,19Z)) + Coenzyme A; catalyst: Diacylglycerol O-acyltransferase 1 (DGAT1)

Linked pathways
Glycolysis via Dihydroxyacetone phosphate

Proteins
Glycerol-3-phosphate acyltransferase 1, mitochondrial (GPAM, Q9HCL2); Glycerol-3-phosphate dehydrogenase [NAD(+)], cytoplasmic (GPD1, P21695); 1-acyl-sn-glycerol-3-phosphate acyltransferase alpha (AGPAT1, Q99943); Diacylglycerol O-acyltransferase 1 (DGAT1, O75907); Phosphatidate phosphatase LPIN1 (LPIN1, Q14693)

Metabolites
Clupanodonoyl-CoA; Coenzyme A; DG(16:0/22:6(4Z,7Z,10Z,13Z,16Z,19Z)/0:0); Dihydroxyacetone phosphate; Docosahexaenoyl-CoA; Glycerol 3-phosphate; Hydrogen Ion; LPA(16:0/0:0); NAD; NADH; PA(16:0/22:6(4Z,7Z,10Z,13Z,16Z,19Z)); Palmityl-CoA; Phosphate; TG(16:0/22:6(4Z,7Z,10Z,13Z,16Z,19Z)/22:5(7Z,10Z,13Z,16Z,19Z)); Water

Description
A triglyceride (TG, triacylglycerol, TAG, or triacylglyceride) is an ester derived from glycerol and three fatty acids. Triglycerides are the main constituents of body fat in humans and other animals, as well as vegetable fat. They are also present in the blood to enable the bidirectional transference of adipose fat and blood glucose from the liver, and are a major component of human skin oils. (Wikipedia) De novo biosynthesis of triglycerides is also known as the phosphatidic acid pathway, and it is mainly associated with the liver and adipose tissue. All membrane-localized enzymes are coloured dark green in the image. First, dihydroxyacetone phosphate (or glycerone phosphate) from glycolysis is used by the cytosolic enzyme glycerol-3-phosphate dehydrogenase [NAD(+)] to synthesize sn-glycerol 3-phosphate. Second, the mitochondrial outer membrane enzyme glycerol-3-phosphate acyltransferase esterifies an acyl-group to the sn-1 position of sn-glycerol 3-phosphate to form 1-acyl-sn-glycerol 3-phosphate (lysophosphatidic acid or LPA). The next three steps are localized to the endoplasmic reticulum membrane. The enzyme 1-acyl-sn-glycerol-3-phosphate acyltransferase converts LPA into phosphatidic acid (1,2-diacyl-sn-glycerol 3-phosphate) by esterifying an acyl-group to the sn-2 position of the glycerol backbone. Next, magnesium-dependent phosphatidate phosphatase catalyzes the conversion of phosphatidic acid into diacylglycerol. Last, the enzyme diacylglycerol O-acyltransferase synthesizes triacylglycerol from diacylglycerol and a fatty acyl-CoA.

References
PMID 18238778, PMID 21873652, PMID 16214399, PMID 8944226, PMID 24549054, PMID 7772607, PMID 14702039, PMID 17974005